v4.1.2 (Halion1/dFBA-Y.lipo): Nicotinate and nicotinamide metabolism
Organism: Yarrowia lipolytica
30 reactions and 20 genes.

1. 5'-nucleotidase (CMP) (y000076), EC 3.1.3.-
   CMP + H2O → cytidine + phosphate  (cytoplasm)
   Genes: YALI0F26785g
   Evidence: PMID 11934891, 23670538
   Note: Reaction included due to orthology and bidirectional BLAST with S. cerevisiae gene, added by getModelFromHomology

2. 5'-nucleotidase (IMP) (y000077), EC 3.1.3.99
   H2O + IMP → inosine + phosphate  (cytoplasm)
   Genes: YALI0E11913g
   Evidence: PMID 12735798
   Note: Reaction included due to orthology and bidirectional BLAST with S. cerevisiae gene, added by getModelFromHomology

3. inosine phosphorylase (y000951), EC 2.4.2.1
   inosine + phosphate ⇌ alpha-D-ribose 1-phosphate + hypoxanthine  (cytoplasm)
   Genes: YALI0F30129g
   Evidence: PMID 23670538
   Note: Reaction included due to orthology and bidirectional BLAST with S. cerevisiae gene, added by getModelFromHomology

4. guanosine phosphorylase (y000949), EC 2.4.2.1
   guanosine + phosphate ⇌ alpha-D-ribose 1-phosphate + guanine  (cytoplasm)
   Genes: YALI0F30129g
   Evidence: PMID 23670538
   Note: Reaction included due to orthology and bidirectional BLAST with S. cerevisiae gene, added by getModelFromHomology

5. purine-nucleoside phosphorylase (nicotinate) (y200010), EC 2.4.2.1
   phosphate + nicotinate D-ribonucleoside ⇌ alpha-D-ribose 1-phosphate + H+ + nicotinate  (cytoplasm)
   Genes: YALI0F30129g
   Note: Reaction curated by previous model reconstruction (iNL895, iYL619_PCP, etc.)

6. NAPRtase (y000774), EC 6.3.4.21
   H+ + nicotinate + PRPP → diphosphate + nicotinic acid D-ribonucleotide  (cytoplasm)
   Genes: YALI0B00220g
   Note: Reaction included due to orthology and bidirectional BLAST with S. cerevisiae gene, added by getModelFromHomology

7. nicotinate-nucleotide adenylyltransferase (y000785), EC 2.7.7.1, 2.7.7.18
   ATP + H+ + nicotinic acid D-ribonucleotide → deamido-NAD(+) + diphosphate  (cytoplasm)
   Genes: YALI0E25652g
   Evidence: PMID 15078171
   Note: Reaction included due to orthology and bidirectional BLAST with S. cerevisiae gene, added by getModelFromHomology

8. NAD synthase (y000768), EC 6.3.5.1
   ATP + deamido-NAD(+) + H2O + L-glutamine → AMP + diphosphate + H+ + L-glutamate + NAD  (cytoplasm)
   Genes: YALI0A20108g
   Evidence: PMID 12771147
   Note: Reaction included due to orthology and bidirectional BLAST with S. cerevisiae gene, added by getModelFromHomology

9. 5'-nucleotidase (UMP) (y000078), EC 3.1.3.-
   H2O + UMP → phosphate + uridine  (cytoplasm)
   Genes: YALI0F26785g
   Evidence: PMID 11934891, 23670538
   Note: Reaction included due to orthology and bidirectional BLAST with S. cerevisiae gene, added by getModelFromHomology

10. uridine hydrolase (y004045), EC 3.2.2.3
   H2O + uridine → D-ribose + uracil  (cytoplasm)
   Genes: YALI0F03597g
   Evidence: PMID 23670538
   Note: Reaction included due to orthology and bidirectional BLAST with S. cerevisiae gene, added by getModelFromHomology

11. NAD diphosphatase (y000764), EC 3.6.1.22
   H2O + NAD → AMP + 2 H+ + NMN  (peroxisome)
   Genes: YALI0F08283g
   Note: Reaction included due to orthology with S. cerevisiae gene, added by getModelFromHomology

12. NAD kinase (y000765), EC 2.7.1.23, 2.7.1.86
   ATP + NAD → ADP + H+ + NADP(+)  (cytoplasm)
   Genes: YALI0E23991g or YALI0E27874g
   Evidence: PMID 15978040

13. succinate-semialdehyde dehydrogenase (NADP) (y001023), EC 1.2.1.16
   H2O + NADP(+) + succinic semialdehyde → 2 H+ + NADPH + succinate  (cytoplasm)
   Genes: YALI0F26191g
   Evidence: PMID 11031268
   Note: Reaction included due to bidirectional BLAST with S. cerevisiae gene, added by getModelFromHomology

14. NAD kinase (y000766), EC 2.7.1.23, 2.7.1.86
   ATP + NAD → ADP + H+ + NADP(+)  (mitochondrion)
   Genes: YALI0E17963g or YALI0E23991g or YALI0E27874g
   Evidence: PMID 15978040

15. NAD nucleosidase nuclear (y000767), EC 3.5.1.-
   H2O + NAD → ADP-ribose + H+ + nicotinamide  (nucleus)
   Genes: YALI0C23034g or YALI0F11583g
   Evidence: PMID 17482543
   Note: Reaction included due to orthology and bidirectional BLAST with S. cerevisiae gene, added by getModelFromHomology

16. NAD synthase (y000769), EC 6.3.5.1
   ATP + deamido-NAD(+) + H2O + L-glutamine ⇌ AMP + diphosphate + H+ + L-glutamate + NAD  (nucleus)
   Genes: YALI0A20108g
   Evidence: PMID 12771147
   Note: Reaction included due to orthology and bidirectional BLAST with S. cerevisiae gene, added by getModelFromHomology

17. NADH kinase (y000771), EC 2.7.1.23, 2.7.1.86
   ATP + NADH → ADP + H+ + NADPH  (cytoplasm)
   Genes: YALI0E23991g or YALI0E27874g
   Evidence: PMID 15978040

18. NADH kinase mitochondrial (y000772), EC 2.7.1.23, 2.7.1.86
   ATP + NADH → ADP + H+ + NADPH  (mitochondrion)
   Genes: YALI0E17963g or YALI0E23991g or YALI0E27874g
   Evidence: PMID 15978040

19. NAPRtase (y000775), EC 6.3.4.21
   H+ + nicotinate + PRPP → diphosphate + nicotinic acid D-ribonucleotide  (mitochondrion)
   Genes: YALI0B00220g
   Note: Reaction included due to orthology and bidirectional BLAST with S. cerevisiae gene, added by getModelFromHomology

20. nicotinamide-nucleotide adenylyltransferase (y000784), EC 2.7.7.1, 2.7.7.18
   ATP + H+ + NMN → diphosphate + NAD  (nucleus)
   Genes: YALI0E25652g
   Evidence: PMID 15078171
   Note: Reaction included due to orthology and bidirectional BLAST with S. cerevisiae gene, added by getModelFromHomology

21. nicotinate-nucleotide diphosphorylase (carboxylating) (y000786), EC 2.4.2.19
   2 H+ + PRPP + quinolinate → CO2 + diphosphate + nicotinic acid D-ribonucleotide  (cytoplasm)
   Genes: YALI0E07073g
   Note: Reaction included due to bidirectional BLAST with S. cerevisiae gene, added by getModelFromHomology

22. nicotinate-nucleotide diphosphorylase (carboxylating) (y000787), EC 2.4.2.19
   2 H+ + PRPP + quinolinate → CO2 + diphosphate + nicotinic acid D-ribonucleotide  (mitochondrion)
   Genes: YALI0E07073g
   Note: Reaction included due to bidirectional BLAST with S. cerevisiae gene, added by getModelFromHomology

23. guanosine phosphorylase (y000950), EC 2.4.2.1
   guanosine + phosphate ⇌ alpha-D-ribose 1-phosphate + guanine  (mitochondrion)
   Genes: YALI0F30129g
   Evidence: PMID 23670538
   Note: Reaction included due to orthology and bidirectional BLAST with S. cerevisiae gene, added by getModelFromHomology

24. nicotinamidase (y000781), EC 3.5.1.19
   H2O + nicotinamide → ammonium + nicotinate  (cytoplasm)
   Genes: YALI0A21153g
   Note: Reaction included due to orthology and bidirectional BLAST with S. cerevisiae gene, added by getModelFromHomology

25. nicotinamide-nucleotide adenylyltransferase (y000783), EC 2.7.7.1, 2.7.7.18
   ATP + H+ + NMN → diphosphate + NAD  (cytoplasm)
   Genes: YALI0E25652g
   Evidence: PMID 15078171
   Note: Reaction included due to orthology and bidirectional BLAST with S. cerevisiae gene, added by getModelFromHomology

26. purine-nucleoside phosphorylase (y000943), EC 2.4.2.1, 2.4.2.28, 3.2.2.3
   nicotinamide ribose + phosphate → alpha-D-ribose 1-phosphate + H+ + nicotinamide  (cytoplasm)
   Genes: YALI0F03597g and YALI0B13420g and YALI0F30129g
   Evidence: PMID 17482543
   Note: Reaction included due to orthology and bidirectional BLAST with S. cerevisiae gene, added by getModelFromHomology

27. ribosylnicotinamide kinase (y000983), EC 2.7.1.173, 2.7.1.22
   ATP + nicotinamide ribose → ADP + H+ + NMN  (cytoplasm)
   Genes: YALI0B14729g
   Evidence: PMID 15137942
   Note: Reaction included due to orthology with S. cerevisiae gene, added by getModelFromHomology

28. nucleotidase (NMN) (y200011), EC 3.1.3.5
   H2O + NMN → nicotinamide ribose + phosphate  (cytoplasm)
   Genes: YALI0A08217g or YALI0C19866g
   Note: Reaction curated by previous model reconstruction (iNL895, iYL619_PCP, etc.)

29. nucleotidase (nicotinate D-ribonucleotide) (y200012), EC 3.1.3.5
   H2O + nicotinate D-ribonucleotide → phosphate + nicotinate D-ribonucleoside  (cytoplasm)
   Genes: YALI0A08217g or YALI0C19866g
   Note: Reaction curated by previous model reconstruction (iNL895, iYL619_PCP, etc.)

30. nicotinate riboside kinase (y200013), EC 2.7.1.22
   ATP + nicotinate D-ribonucleoside → ADP + H+ + nicotinate D-ribonucleotide  (cytoplasm)
   Genes: YALI0B14729g
   Note: Reaction curated by previous model reconstruction (iNL895, iYL619_PCP, etc.)

Genes: YALI0F26785g, YALI0E11913g, YALI0F08283g, YALI0E23991g, YALI0E27874g, YALI0E17963g, YALI0C23034g, YALI0F11583g, YALI0A20108g, YALI0B00220g, YALI0A21153g, YALI0E25652g, YALI0E07073g, YALI0F03597g, YALI0B13420g, YALI0F30129g, YALI0B14729g, YALI0F26191g, YALI0A08217g, YALI0C19866g